Pathway: Starch and sucrose metabolism - Sulfitobacter sp. JL08
KEGG pathway suli00500
Organism: Sulfitobacter sp. JL08 (Prokaryotes > Bacteria > Alphaproteobacteria > Sulfitobacter)
Derived from the reference map by orthology, which does not show that the pathway is active here.
Class: Metabolism > Carbohydrate metabolism

Reactions:
D-Glucose 1-phosphate => UDP-glucose. UTP + D-Glucose 1-phosphate <=> Diphosphate + UDP-glucose (R00289, EC 2.7.7.9). Catalysed by UTP--glucose-1-phosphate uridylyltransferase: galU (C1J05_20340).
D-Glucose 1-phosphate <=> D-Glucose 6-phosphate (R08639, EC 5.4.2.2). Catalysed by phosphomannomutase / phosphoglucomutase: C1J05_16395.
D-Glucose => D-Glucose 6-phosphate. ATP + D-Glucose <=> ADP + D-Glucose 6-phosphate (R00299, EC 2.7.1.2). Catalysed by glucokinase: C1J05_03135.
D-Glucose 6-phosphate <=> D-Fructose 6-phosphate (R00771, EC 5.3.1.9). Catalysed by glucose-6-phosphate isomerase: C1J05_09900.
